# Phosphatidylethanolamine Biosynthesis PE(24:1(15Z)/20:2(11Z,14Z)) (SMP0015881, PW016753)

Organism: Homo sapiens
Category: Metabolite Pathway / Metabolic

## Description
Phosphatidylethanolamines (PE) are a class of phospholipids that incorporate a phosphoric acid headgroup into a diacylglycerol backbone. They are the second most abundant phospholipid in eukaryotic cell membranes, and contrary to phosphatidylcholine, it is concentrated with phosphatidylserine in the cell membrane's inner leaflet. In Homo sapiens, there exist two phosphatidylethanolamine biosynthesis pathways. In the visualization, all enzymes that are dark green in colour are membrane-localized. The first pathway synthesizes phosphatidylethanolamine from ethanolamine via the Kennedy pathway. First, the cytosol-localized enzyme choline/ethanolamine kinase catalyzes the conversion of choline into phosphocholine. Second, choline-phosphate cytidylyltransferase, localized to the endoplasmic reticulum membrane, catalyzes the conversion of phosphocholine to CDP-choline. Last, choline/ethanolaminephosphotransferase catalyzes phosphatidylcholine biosynthesis from CDP-choline. It requires either magnesium or manganese ions as cofactors. Phosphatidylethanolamine is also synthesized from phosphatidylserine at the mitochondrial inner membrane by phosphatidylserine decarboxylase. Phosphatidylserine, itself, is synthesized using a base-exchange reaction with phosphatidylcholine. This reaction is catalyzed by phosphatidylserine synthase which is located in the endoplasmic reticulum membrane.

## Proteins
Phosphatidylserine synthase 1 (PTDSS1, P48651); Phosphatidylserine decarboxylase proenzyme (PISD, Q9UG56); Ethanolamine-phosphate cytidylyltransferase (PCYT2, Q99447); Choline/ethanolaminephosphotransferase 1 (CEPT1, Q9Y6K0); Choline kinase alpha (CHKA, P35790)

## Metabolites
Adenosine diphosphate; Adenosine triphosphate; CDP-Ethanolamine; Carbon dioxide; Choline; Cytidine monophosphate; Cytidine triphosphate; DG(24:1(15Z)/20:2(11Z,14Z)/0:0); Ethanolamine; Hydrogen Ion; L-Serine; O-Phosphoethanolamine; PC(24:1(15Z)/20:2(11Z,14Z)); PE(24:1(15Z)/20:2(11Z,14Z)); PS(24:1(15Z)/20:2(11Z,14Z)); Pyrophosphate

## Reactions
1. PC(24:1(15Z)/20:2(11Z,14Z)) + L-Serine => PS(24:1(15Z)/20:2(11Z,14Z)) + Choline; enzyme: Phosphatidylserine synthase 1 (PTDSS1); EC 2.7.8.-
2. PS(24:1(15Z)/20:2(11Z,14Z)) => Carbon dioxide + PE(24:1(15Z)/20:2(11Z,14Z)); enzyme: Phosphatidylserine decarboxylase proenzyme (PISD)
3. Ethanolamine + Adenosine triphosphate => Adenosine diphosphate + Hydrogen Ion + O-Phosphoethanolamine; enzyme: Choline kinase alpha (CHKA); EC 2.7.1.82
4. Cytidine triphosphate + O-Phosphoethanolamine => CDP-Ethanolamine + Pyrophosphate; enzyme: Ethanolamine-phosphate cytidylyltransferase (PCYT2); EC 2.7.7.14
5. DG(24:1(15Z)/20:2(11Z,14Z)/0:0) + CDP-Ethanolamine => Cytidine monophosphate + PE(24:1(15Z)/20:2(11Z,14Z)); enzyme: Choline/ethanolaminephosphotransferase 1 (CEPT1)

## Linked pathways
Phosphatidylcholine Biosynthesis via PC(24:1(15Z)/20:2(11Z,14Z))

## References
PMID 22791820, PMID 10893425, PMID 19915674, PMID 1618328, PMID 16554811, PMID 15489334, PMID 9083101, PMID 14702039